One subsystem of Path2Models BMID000000141142, a genome-scale metabolic model of Corallococcus coralloides (strain ATCC 25202 / DSM 2259 / NBRC 100086 / M2): 17 reactions and 22 genes.
The model assigns no subsystems; reactions are grouped by the KEGG pathway of their KEGG reaction, so a group may be only a fragment of its pathway. Arrows are two-way because the pipeline did not curate directions.

reaction | equation | compartment | EC | gene rule | PMID
D-fructose-1,6-bisphosphate D-glyceraldehyde-3-phosphate-lyase (glycerone-phosphate-forming) | D-fructofuranose 1,6-bisphosphate(4-) ⇌ D-glyceraldehyde 3-phosphate + glycerone phosphate | intracellular | 4.1.2.13 | COCOR_01449 or COCOR_04259 | -
D-glyceraldehyde-3-phosphate:NAD+ oxidoreductase (phosphorylating) | H(+) + NADH(2-) + 3-phosphonato-D-glyceroyl phosphate(4-) ⇌ D-glyceraldehyde 3-phosphate + NAD(+) + phosphate | intracellular | 1.2.1.12, 1.2.1.13, 1.2.1.59 | COCOR_05246 | -
D-glyceraldehyde-3-phosphate aldose-ketose-isomerase | glycerone phosphate ⇌ D-glyceraldehyde 3-phosphate | intracellular | 5.3.1.1 | COCOR_05244 | -
Sedoheptulose-7-phosphate:D-glyceraldehyde-3-phosphate glycolaldehyde transferase | sedoheptulose 7-phosphate(2-) + D-glyceraldehyde 3-phosphate ⇌ D-xylulose 5-phosphate(2-) + D-ribose 5-phosphate | intracellular | 2.2.1.1 | COCOR_02062 or COCOR_02063 or COCOR_06741 or COCOR_07941 | -
D-ribose-5-phosphate aldose-ketose-isomerase | D-ribulose 5-phosphate(2-) ⇌ D-ribose 5-phosphate | intracellular | 5.3.1.20, 5.3.1.6 | COCOR_02629 or COCOR_06641 | -
D-Ribulose-5-phosphate 3-epimerase | D-xylulose 5-phosphate(2-) ⇌ D-ribulose 5-phosphate(2-) | intracellular | 5.1.3.1 | COCOR_06911 | -
D-Fructose 6-phosphate:D-glyceraldehyde-3-phosphate glycolaldehyde transferase | D-xylulose 5-phosphate(2-) + D-erythrose 4-phosphate(2-) ⇌ D-glyceraldehyde 3-phosphate + beta-D-fructofuranose 6-phosphate(2-) | intracellular | 2.2.1.1 | COCOR_02062 or COCOR_02063 or COCOR_06741 or COCOR_07941 | -
D-glyceraldehyde-3-phosphate:NADP+ oxidoreductase (phosphorylating) | H(+) + 3-phosphonato-D-glyceroyl phosphate(4-) + NADPH ⇌ NADP(+) + D-glyceraldehyde 3-phosphate + phosphate | intracellular | 1.2.1.13, 1.2.1.59 | COCOR_05246 | -
(S)-malate:NADP+ oxidoreductase | H(+) + oxaloacetate + NADPH ⇌ NADP(+) + (S)-malate | intracellular | 1.1.1.299, 1.1.1.82 | COCOR_04502 | -
(S)-malate:NAD+ oxidoreductase | H(+) + NADH(2-) + oxaloacetate ⇌ NAD(+) + (S)-malate | intracellular | 1.1.1.299, 1.1.1.37, 1.1.1.38 | COCOR_04502 | -
D-Fructose-1,6-bisphosphate 1-phosphohydrolase | H2O + D-fructofuranose 1,6-bisphosphate(4-) ⇌ beta-D-fructofuranose 6-phosphate(2-) + phosphate | intracellular | 3.1.3.11 | COCOR_03323 or COCOR_03924 or COCOR_06991 | -
Sedoheptulose 1,7-bisphosphate D-glyceraldehyde-3-phosphate-lyase | D-erythrose 4-phosphate(2-) + glycerone phosphate ⇌ sedoheptulose 1,7-bisphosphate(4-) | intracellular | 4.1.2.-, 4.1.2.13 | COCOR_01449 or COCOR_04259 | -
ATP:3-phospho-D-glycerate 1-phosphotransferase | 3-phosphonato-D-glyceroyl phosphate(4-) + ADP ⇌ 3-phospho-D-glycerate + ATP | intracellular | 2.7.2.3 | COCOR_05245 | -
L-Alanine:2-oxoglutarate aminotransferase | pyruvate + L-glutamate ⇌ 2-oxoglutarate + L-alanine zwitterion | intracellular | 2.6.1.2 | COCOR_03828 or COCOR_07788 or COCOR_00470 or COCOR_03253 | -
L-Aspartate:2-oxoglutarate aminotransferase | oxaloacetate + L-glutamate ⇌ 2-oxoglutarate + L-aspartate(1-) | intracellular | 2.6.1.1 | COCOR_00470 or COCOR_03253 | -
phosphate:oxaloacetate carboxy-lyase (adding phosphate;phosphoenolpyruvate-forming) | H(+) + oxaloacetate + phosphate ⇌ CO(2) + H2O + phosphoenolpyruvate | intracellular | 4.1.1.31 | COCOR_04769 or COCOR_01172 | -
ATP:oxaloacetate carboxy-lyase (transphosphorylating;phosphoenolpyruvate-forming) | CO(2) + ADP + phosphoenolpyruvate ⇌ ATP + oxaloacetate | intracellular | 4.1.1.49 | COCOR_01172 or COCOR_04769 | -

Genes: COCOR_01449, COCOR_04259, COCOR_05246, COCOR_05244, COCOR_03323, COCOR_03924, COCOR_06991, COCOR_05245, COCOR_04502, COCOR_02062, COCOR_02063, COCOR_06741, COCOR_07941, COCOR_02629, COCOR_06641, COCOR_06911, COCOR_00470, COCOR_03253, COCOR_04769, COCOR_01172, COCOR_03828, COCOR_07788

Subsystem: Carbon fixation in photosynthetic organisms